Starch and sucrose metabolism in Citrobacter freundii 4 7 47CFAA
Subsystem of AGORA2 Citrobacter freundii 4 7 47CFAA, a genome-scale metabolic model of Citrobacter freundii 4 7 47CFAA, version 2.01. It holds 26 reactions and 30 genes.

1. 1,4-beta-D-Glucan glucohydrolase (BGLA), EC 3.2.1.21
   cellobiose + Water → 2 D-glucose  (cytosol)
   Genes: HMPREF9428_RS19150 or WP_003834471.1
   MetaNetX MNXR6106

2. beta-glucosidase (methyl-alpha-D-glucoside) (MADGBG), EC 3.2.1.21
   Water + alpha-Methyl-D-glucoside ⇌ D-glucose + methanol  (cytosol)
   Genes: WP_003834471.1 or HMPREF9428_RS19150
   MetaNetX MNXR94312

3. beta-glucosidase (MBDGBG), EC 3.2.1.21
   Water + beta-Methylglucoside ⇌ D-glucose + methanol  (cytosol)
   Genes: WP_003834471.1 or HMPREF9428_RS19150
   MetaNetX MNXR94313

4. Sucrose:sucrose 1F-beta-D-fructosyltransferase (S1FBFRCTSLT)
   2 Sucrose ⇌ 1F-beta-D-Fructosylsucrose + D-glucose  (cytosol)
   Genes: WP_003831956.1 or HMPREF9428_RS08655

5. beta-glucoside kinase, cellobiose kinase (CELLBK)
   ATP + cellobiose → 6-Phospho-beta-D-glucosyl-(1,4)-D-glucose + ADP + proton  (cytosol)
   Genes: WP_003832257.1 or HMPREF9428_RS07805
   MetaNetX MNXR26477

6. beta-fructofuranosidase (FFSD), EC 3.2.1.26
   Water + Sucrose 6-phosphate → D-Fructose + D-Glucose 6-phosphate  (cytosol)
   Genes: HMPREF9428_RS04455
   MetaNetX MNXR82862

7. alpha,alpha-trehalose-phosphate synthase (UDP-forming) (TRE6PS), EC 2.4.1.15
   D-Glucose 6-phosphate + UDPglucose → proton + alpha,alpha-Trehalose 6-phosphate + UDP  (cytosol)
   Genes: HMPREF9428_RS03480
   MetaNetX MNXR69996

8. trehalose-6-phosphate hydrolase (TRE6PH), EC 3.2.1.93
   Water + alpha,alpha-Trehalose 6-phosphate → D-Glucose 6-phosphate + D-glucose  (cytosol)
   Genes: HMPREF9428_RS13250
   MetaNetX MNXR93690

9. trehalose-phosphatase (TRE6PP), EC 3.1.3.12
   Water + alpha,alpha-Trehalose 6-phosphate → hydrogenphosphate + Trehalose  (cytosol)
   Genes: HMPREF9428_RS03475
   MetaNetX MNXR5121

10. maltose trehalose isomerase (MTI), EC 5.4.99.16
   Trehalose ⇌ Maltose  (cytosol)
   Genes: WP_003825476.1 or HMPREF9428_RS22690
   MetaNetX MNXR3648

11. Amylomaltase (maltotriose) (AMALT1), EC 2.4.1.25
   Maltose + maltotriose → D-glucose + Maltotetraose  (cytosol)
   Genes: HMPREF9428_RS17750
   MetaNetX MNXR94163

12. Amylomaltase (maltotetraose) (AMALT2), EC 2.4.1.25
   Maltose + Maltotetraose → D-glucose + maltopentaose  (cytosol)
   Genes: HMPREF9428_RS17750
   MetaNetX MNXR94164

13. Amylomaltase (maltopentaose) (AMALT3), EC 2.4.1.25
   Maltose + maltopentaose → D-glucose + Maltohexaose  (cytosol)
   Genes: HMPREF9428_RS17750
   MetaNetX MNXR94165

14. Amylomaltase (maltohexaose) (AMALT4), EC 2.4.1.25
   Maltose + Maltohexaose → D-glucose + maltoheptaose  (cytosol)
   Genes: HMPREF9428_RS17750
   MetaNetX MNXR94166

15. Maltodextrin phosphorylase (maltoheptaose) (MLTP3), EC 2.4.1.1
   maltoheptaose + hydrogenphosphate ⇌ D-Glucose 1-phosphate + Maltohexaose  (cytosol)
   Genes: WP_003827636.1 or HMPREF9428_RS17755
   MetaNetX MNXR39736

16. 3 phospho D glyceroyl phosphate alpha D glucose 1 phosphate 6 phosphotransferase (G16BPSi)
   3-Phospho-D-glyceroyl phosphate + D-Glucose 1-phosphate → 3-Phospho-D-glycerate + Alpha-D-Glucose 1,6-bisphosphate  (cytosol)
   Genes: HMPREF9428_RS23290

17. D Glucose 1 phosphate D glucose 1 phosphate 6 phosphotransferase irreversible (G1PPTi)
   2 D-Glucose 1-phosphate + proton → Alpha-D-Glucose 1,6-bisphosphate + D-glucose  (cytosol)
   Genes: WP_003827390.1

18. Maltodextrin phosphorylase (maltopentaose) (MLTP1), EC 2.4.1.1
   maltopentaose + hydrogenphosphate ⇌ D-Glucose 1-phosphate + Maltotetraose  (cytosol)
   Genes: WP_003827636.1 or HMPREF9428_RS17755
   MetaNetX MNXR83380

19. Maltodextrin phosphorylase (maltohexaose) (MLTP2), EC 2.4.1.1
   Maltohexaose + hydrogenphosphate ⇌ D-Glucose 1-phosphate + maltopentaose  (cytosol)
   Genes: WP_003827636.1 or HMPREF9428_RS17755
   MetaNetX MNXR39735

20. Alpha-Glucosidase (MALT), EC 3.2.1.20
   Water + Maltose → 2 D-glucose  (cytosol)
   Genes: (WP_003825307.1 or WP_003828541.1) or HMPREF9428_RS11265
   KEGG R00028; MetaNetX MNXR101350

21. maltose O-acetyltransferase (MALTATr), EC 2.3.1.79
   Acetyl-CoA + Maltose ⇌ Acetyl-maltose + Coenzyme A  (cytosol)
   Genes: HMPREF9428_RS10925 or WP_003831039.1
   MetaNetX MNXR3392

22. Alpha, Alpha-Trehalase (TREH), EC 3.2.1.28
   Water + Trehalose → 2 D-glucose  (cytosol)
   Genes: HMPREF9428_RS04365 or HMPREF9428_RS18270
   KEGG R06103; MetaNetX MNXR95163

23. glycogen synthase (ADPGlc) (GLCS1), EC 2.4.1.21
   ADP alpha-D-glucoside(2-) → ADP + Glycogen + proton  (cytosol)
   Genes: HMPREF9428_RS17790
   MetaNetX MNXR80378

24. glycogen phosphorylase (GLCP)
   Glycogen + hydrogenphosphate → D-Glucose 1-phosphate  (cytosol)
   Genes: (HMPREF9428_RS17755 or WP_003827636.1) or (HMPREF9428_RS17785 or WP_003831620.1 or WP_003827624.1 or HMPREF9428_RS09025)
   MetaNetX MNXR93939

25. maltose-6-phosphate hydrolase (MALT6PH), EC 3.2.1.122
   Water + Maltose 6-phosphate → D-Glucose 6-phosphate + D-glucose  (cytosol)
   MetaNetX MNXR93691

26. UDPglucose Pyrophosphohydrolase (UDPGP), EC 3.6.1.45, 3.6.1.8, 3.6.1.9
   Water + UDPglucose → D-Glucose 1-phosphate + 2 proton + UMP  (cytosol)
   Genes: HMPREF9428_RS10825
   KEGG R00287; MetaNetX MNXR105070

Genes: HMPREF9428_RS17750, HMPREF9428_RS19150, WP_003834471.1, WP_003832257.1, HMPREF9428_RS07805, HMPREF9428_RS04455, HMPREF9428_RS23290, WP_003827390.1, HMPREF9428_RS17755, WP_003827636.1, HMPREF9428_RS17785, WP_003831620.1, WP_003827624.1, HMPREF9428_RS09025, HMPREF9428_RS17790, WP_003825307.1, WP_003828541.1, HMPREF9428_RS11265, HMPREF9428_RS10925, WP_003831039.1, WP_003825476.1, HMPREF9428_RS22690, WP_003831956.1, HMPREF9428_RS08655, HMPREF9428_RS13250, HMPREF9428_RS03475, HMPREF9428_RS03480, HMPREF9428_RS04365, HMPREF9428_RS18270, HMPREF9428_RS10825